Path2Models BMID000000142036: Lysine biosynthesis
Organism: Danio rerio
7 reactions and 5 genes.
The model assigns no subsystems; reactions are grouped by the KEGG pathway of their KEGG reaction, so a group may be only a fragment of its pathway. Arrows are two-way because the pipeline did not curate directions.

reaction | equation | compartment | EC | gene rule | PMID
L-2-aminoadipate-6-semialdehyde:NAD(P)+ 6-oxidoreductase | H(+) + L-2-aminoadipate + ATP <-> diphosphate(3-) + L-Aminoadipate_adenylate | intracellular | 1.2.1.31 | aldh7a1 | -
L-2-Aminoadipate-6-semialdehyde:NAD(P)+ 6-oxidoreductase | L-Aminoadipate_adenylate + Holo-Lys2 <-> H(+) + AMP + alpha-Aminoadipoyl-S-acyl enzyme | intracellular | 1.2.1.31 | aldh7a1 | -
L-2-Aminoadipate-6-semialdehyde:NAD(P)+ 6-oxidoreductase | H(+) + alpha-Aminoadipoyl-S-acyl enzyme + NADPH <-> allysine zwitterion + NADP(+) + Holo-Lys2 | intracellular | 1.2.1.31 | aldh7a1 | -
N6-(L-1,3-Dicarboxypropyl)-L-lysine:NADP+ oxidoreductase | H2O + L-saccharopine + NADP(+) <-> H(+) + allysine zwitterion + NADPH + L-glutamate | intracellular | 1.5.1.10, 1.5.1.9 | aass | -
L-2-aminoadipate:2-oxoglutarate aminotransferase | 2-oxoglutarate + L-2-aminoadipate <-> 2-oxoadipate(2-) + L-glutamate | intracellular | 2.6.1.39 | aadat | -
2-Hydroxybutane-1,2,4-tricarboxylate hydro-lyase | H2O + but-1-ene-1,2,4-tricarboxylate <-> (2R)-homocitrate | intracellular | 4.2.1.114, 4.2.1.36, 4.2.1.79 | aco2 or aco1 | -
N6-(L-1,3-Dicarboxypropyl)-L-lysine:NAD+ oxidoreductase (L-lysine-forming) | H2O + L-saccharopine + NAD(+) <-> H(+) + NADH(2-) + 2-oxoglutarate + L-lysinium(1+) | intracellular | 1.5.1.7 | aass | -